Escherichia_coli_O85:H1_strain_03-3638_SEED_model (emmamglass/reconstructor): Glutathione metabolism
Organism: Escherichia coli O85:H1
9 reactions and 15 genes.
The model file names no subsystems; reactions are grouped by the subsystem or pathway that their identifiers have in BiGG, VMH, KEGG or MetaCyc, so a group may be only a fragment of its pathway.

1. 5 oxo L proline amidohydrolase ATP hydrolysing (rxn00186_c0), EC 3.5.2.9
   2 H2O + ATP + 5-Oxoproline => ADP + Phosphate + L-Glutamate + H+  (cytosol_0)
   Genes: fig|2848143.3.peg.3819

2. L-Glutamate:L-cysteine gamma-ligase (ADP-forming) (rxn00646_c0), EC 6.3.2.2
   ATP + L-Glutamate + L-Cysteine => ADP + Phosphate + H+ + gamma-Glutamylcysteine  (cytosol_0)
   Genes: fig|2848143.3.peg.4108

3. gamma-L-Glutamyl-L-cysteine:glycine ligase (ADP-forming) (rxn00351_c0), EC 6.3.2.3
   ATP + Glycine + gamma-Glutamylcysteine => ADP + Phosphate + GSH + H+  (cytosol_0)
   Genes: fig|2848143.3.peg.3807

4. gamma-L-Glutamyl-L-cysteinyl-glycine:spermidine amidase (rxn01404_c0), EC 3.5.1.-, 3.5.1.78
   H2O + Glutathionylspermidine <=> GSH + Spermidine  (cytosol_0)
   Genes: fig|2848143.3.peg.3749

5. Glutathione:hydrogen-peroxide oxidoreductase (rxn00205_c0), EC 1.11.1.9
   H2O2 + 2 GSH => 2 H2O + Oxidized glutathione  (cytosol_0)
   Genes: fig|2848143.3.peg.303 or fig|2848143.3.peg.303

6. glutathione:NADP+ oxidoreductase (rxn00086_c0), EC 1.6.4.2, 1.8.1.7
   NADP + 2 GSH <=> NADPH + H+ + Oxidized glutathione  (cytosol_0)
   Genes: fig|2848143.3.peg.3228

7. glutathione gamma glutamylaminopeptidase (rxn00350_c0), EC 2.3.2.2, 3.4.19.13
   H2O + GSH <=> L-Glutamate + Cys-Gly  (cytosol_0)
   Genes: fig|2848143.3.peg.4816 or fig|2848143.3.peg.3288

8. L cysteinylglycine dipeptidase (rxn00650_c0), EC 3.4.11.1, 3.4.11.2, 3.4.11.23
   H2O + Cys-Gly <=> Glycine + L-Cysteine  (cytosol_0)
   Genes: fig|2848143.3.peg.1887 or fig|2848143.3.peg.2275 or fig|2848143.3.peg.4402 or fig|2848143.3.peg.1102 or (fig|2848143.3.peg.2153 or fig|2848143.3.peg.1206) or fig|2848143.3.peg.4284 or (fig|2848143.3.peg.1206 or fig|2848143.3.peg.2153)

9. gamma-L-Glutamyl-L-cysteinyl-glycine:spermidine ligase (ADP-forming) (rxn01403_c0), EC 6.3.1.8, 6.3.1.9
   ATP + GSH + Spermidine => ADP + Phosphate + H+ + Glutathionylspermidine  (cytosol_0)
   Genes: fig|2848143.3.peg.3749

Genes: fig|2848143.3.peg.3807, fig|2848143.3.peg.4108, fig|2848143.3.peg.3749, fig|2848143.3.peg.1887, fig|2848143.3.peg.2275, fig|2848143.3.peg.4402, fig|2848143.3.peg.1102, fig|2848143.3.peg.2153, fig|2848143.3.peg.1206, fig|2848143.3.peg.4284, fig|2848143.3.peg.303, fig|2848143.3.peg.4816, fig|2848143.3.peg.3288, fig|2848143.3.peg.3228, fig|2848143.3.peg.3819